Pantothenate and CoA biosynthesis in Lactobacillus sp. UMNPBX1
Subsystem of Lactobacillus sp. UMNPBX1 (Tjmoutinho/Lactobacillus), a genome-scale metabolic model of Lactobacillus sp. UMNPBX1. It holds 9 reactions and 6 genes.
The model file names no subsystems; reactions are grouped by the subsystem or pathway that their identifiers have in BiGG, VMH, KEGG or MetaCyc, so a group may be only a fragment of its pathway.

1. ATP:pantothenate 4'-phosphotransferase (rxn12510_c), EC 2.7.1.33
   ATP + PAN <=> ADP + H+ + 4-phosphopantothenate  (cytosol)
   Genes: (2042046_._3_._peg_._1407 or 2042046_._3_._peg_._2115) or (2042046_._3_._peg_._1407 or 2042046_._3_._peg_._2115)

2. (R)-4'-Phosphopantothenate:L-cysteine ligase (rxn09177_c), EC 6.3.2.5
   CTP + L-Cysteine + 4-phosphopantothenate => PPi + CMP + 2 H+ + (R)-4'-Phosphopantothenoyl-L-cysteine  (cytosol)
   Genes: 2042046_._3_._peg_._353

3. ATP:pantothenate 4'-phosphotransferase (rxn03047_c), EC 2.7.1.33
   ATP + N-Pantothenoylcysteine <=> ADP + H+ + (R)-4'-Phosphopantothenoyl-L-cysteine  (cytosol)
   Genes: 2042046_._3_._peg_._1407 or 2042046_._3_._peg_._2115

4. N-[(R)-4'-Phosphopantothenoyl]-L-cysteine carboxy-lyase (rxn02341_c), EC 4.1.1.36
   H+ + (R)-4'-Phosphopantothenoyl-L-cysteine => CO2 + Phosphopantetheine  (cytosol)
   Genes: 2042046_._3_._peg_._353 and 2042046_._3_._peg_._353

5. ATP:pantetheine-4'-phosphate adenylyltransferase (rxn02175_c), EC 2.7.7.3
   ATP + Phosphopantetheine <=> PPi + Dephospho-CoA  (cytosol)
   Genes: 2042046_._3_._peg_._1409 or 2042046_._3_._peg_._529

6. ATP:dephospho-CoA 3'-phosphotransferase (rxn00100_c), EC 2.7.1.24
   ATP + Dephospho-CoA => ADP + CoA + H+  (cytosol)
   Genes: 2042046_._3_._peg_._1694

7. ATP:pantothenate 4'-phosphotransferase (rxn02128_c), EC 2.7.1.33, 2.7.1.34
   ATP + Pantetheine <=> ADP + H+ + Phosphopantetheine  (cytosol)
   Genes: 2042046_._3_._peg_._1407 or 2042046_._3_._peg_._2115

8. [Acyl-carrier-protein] 4'-pantetheine-phosphohydrolase (rxn06022_c), EC 3.1.4.14
   2 H+ + Phosphopantetheine + apo-ACP => H2O + ACP  (cytosol)

9. (R)-4'-Phosphopantothenate:L-cysteine ligase (rxn12512_c), EC 6.3.2.5, 6.3.2.51
   ATP + L-Cysteine + 4-phosphopantothenate => PPi + AMP + 2 H+ + (R)-4'-Phosphopantothenoyl-L-cysteine  (cytosol)
   Genes: 2042046_._3_._peg_._353

Genes: 2042046_._3_._peg_._353, 2042046_._3_._peg_._1694, 2042046_._3_._peg_._1409, 2042046_._3_._peg_._529, 2042046_._3_._peg_._1407, 2042046_._3_._peg_._2115